Exchange/demand reaction in Leuconostoc argentinum KCTC 3773
Subsystem of AGORA 1.03 Leuconostoc argentinum KCTC 3773, a genome-scale metabolic model of Leuconostoc argentinum KCTC 3773. It holds 152 reactions and 115 genes.

1. Demand for ATP, Cytosolic
   ATP + H2O → ADP + H+ + phosphate  (cytosol)
   Genes: g.28083.CDS.1651

2. DNA replication
   → DNA replication  (cytosol)
   Genes: g.28083.CDS.570 and g.28083.CDS.729 and (g.28083.CDS.1145 or g.28083.CDS.646) and g.28083.CDS.462 and g.28083.CDS.705 and g.28083.CDS.1601 and (g.28083.CDS.517 or g.28083.CDS.843) and g.28083.CDS.165 and g.28083.CDS.1309 and g.28083.CDS.1356 and g.28083.CDS.1523 and g.28083.CDS.1124 and g.28083.CDS.1375 and g.28083.CDS.276 and g.28083.CDS.257 and g.28083.CDS.1455 and g.28083.CDS.893 and g.28083.CDS.1627 and g.28083.CDS.61 and g.28083.CDS.179 and unknown gene and g.28083.CDS.41 and g.28083.CDS.1588

3. Protein biosynthesis
   → Protein biosynthesis  (cytosol)
   Genes: g.28083.CDS.441 and g.28083.CDS.627 and g.28083.CDS.1080 and g.28083.CDS.946 and g.28083.CDS.686 and g.28083.CDS.982 and g.28083.CDS.1485 and g.28083.CDS.1361 and g.28083.CDS.848 and g.28083.CDS.1084 and g.28083.CDS.583 and g.28083.CDS.1005 and g.28083.CDS.638 and g.28083.CDS.653 and g.28083.CDS.568 and g.28083.CDS.1511 and g.28083.CDS.234 and g.28083.CDS.961 and g.28083.CDS.890 and g.28083.CDS.24 and (g.28083.CDS.1187 or g.28083.CDS.446) and g.28083.CDS.1428 and g.28083.CDS.844 and g.28083.CDS.402 and g.28083.CDS.385 and g.28083.CDS.1161 and g.28083.CDS.1654 and g.28083.CDS.300 and g.28083.CDS.299 and g.28083.CDS.409 and g.28083.CDS.295 and g.28083.CDS.1741 and g.28083.CDS.751 and g.28083.CDS.1499 and g.28083.CDS.1534 and g.28083.CDS.507 and g.28083.CDS.260 and g.28083.CDS.978 and g.28083.CDS.1344 and g.28083.CDS.662 and g.28083.CDS.794 and g.28083.CDS.382 and g.28083.CDS.1423 and g.28083.CDS.133 and g.28083.CDS.229 and g.28083.CDS.944 and g.28083.CDS.249 and g.28083.CDS.985 and g.28083.CDS.1389 and g.28083.CDS.431 and g.28083.CDS.774 and g.28083.CDS.546 and g.28083.CDS.509 and unknown gene and g.28083.CDS.155 and g.28083.CDS.486 and g.28083.CDS.8 and g.28083.CDS.9 and g.28083.CDS.261 and g.28083.CDS.659 and g.28083.CDS.1648 and g.28083.CDS.415 and g.28083.CDS.571 and g.28083.CDS.417 and g.28083.CDS.473 and g.28083.CDS.679 and g.28083.CDS.383 and g.28083.CDS.176 and g.28083.CDS.1 and g.28083.CDS.902 and g.28083.CDS.209 and g.28083.CDS.974 and g.28083.CDS.124 and g.28083.CDS.330 and g.28083.CDS.641 and g.28083.CDS.1120 and g.28083.CDS.1092

4. RNA transcription
   → RNA transcription  (cytosol)
   Genes: g.28083.CDS.1525 and (g.28083.CDS.769 or g.28083.CDS.1444) and g.28083.CDS.1679 and unknown gene and g.28083.CDS.781 and g.28083.CDS.900 and g.28083.CDS.680 and g.28083.CDS.1616 and g.28083.CDS.626 and g.28083.CDS.537 and g.28083.CDS.770 and g.28083.CDS.1079 and g.28083.CDS.760

Boundary reactions, cytosol, leaves the system: 5-Methylthio-D-ribose; Hydroquinone; L-homocysteine.

Boundary reactions, cytosol, both ways: 4,5-dihydroxy-2,3-pentanedione; Produced biomass; Peptidoglycan polymer (n-1 subunits).

Boundary reactions, extracellular space, both ways: meso-2,6-Diaminoheptanedioate; 2-Demethylmenaquinone 8; 2-Oxobutanoate; 4-Aminobenzoate; 4-hydroxybenzoate; acetate; acetaldehyde; N-acetyl-D-glucosamine; (R)-Acetoin; D-alanine; L-alanine; L-alanyl-L-aspartate; L-alanyl-L-glutamine; L-alanyl-L-glutamate; L-alanylglycine; L-alanyl-L-histidine; L-alanyl-L-leucine; L-alanyl-L-threonine; Allantoin; AMP; L-arabinose; Arbutin; Arsenobetaine; L-asparagine; L-aspartate(1-); Biotin; calcium(2+); Cadmium; cellobiose; L-cysteinylglycine; Chloride; carbon dioxide; Co2+; cytosine; crotonobetaine; Cu2+; L-cysteine; Cytidine; 2-deoxyadenosine; Deoxycytidine; Dextrin; Diacetyl; ethanol; Fe2+; Fe3+; Folate; Formate; D-Fructose; D-Galactose; galactitol; D-Glucosamine; gamma-butyrobetaine; glycolaldehyde; D-glucose; D-gluconate; L-glutamine; L-glutamate(1-); Glycine; Glycyl-L-asparagine; Glycyl-L-aspartate; glycine betaine; Glycerol; Gly-Cys; Glycyl-L-glutamine; Glycyl-L-glutamate; Glycylleucine; Glycyl-L-methionine; Glycylphenylalanine; Glycylproline; Glycyl-L-tyrosine; Guanine; proton; Water; Hg2+; L-histidine; Hypoxanthine; L-isoleucine; indole-3-acetate; potassium; (R)-lactate; (S)-lactate; Lactose; L-leucine; L-lysinium(1+); (S)-malate(2-); Maltose; Maltohexaose; maltotriose; D-Mannose; mannotriose (beta-1,4); Melibiose; D-Methionine; L-methionine; L-methionyl-L-alanine; L-methionine-R-sulfoxide; L-Methionine Sulfoxide; magnesium; Mn2+; D-Mannitol; Menaquinone 8; Sodium; Nicotinate; Nicotinamide; Ammonium; NMN; O2; octadecanoate (n-C18:0); Ornithine; Lead; L-phenylalanine; Protoheme; hydrogenphosphate; (R)-Pantothenate; L-proline; Putrescine; Pyridoxamine; Pyridoxal; Pyridoxine; Ubiquinone-8; Raffinose; Riboflavin; Salicin; D-glucitol; D-serine; L-serine; Siroheme; sulfate; Spermidine; Stachyose; Succinate; Sucrose; Thiamin; L-threonine; Thymidine; Trehalose; L-tryptophan; L-tyrosine; uracil; Uridine; L-valine; aldehydo-D-xylose; Zinc.

Genes: g.28083.CDS.1651, g.28083.CDS.570, g.28083.CDS.729, g.28083.CDS.1145, g.28083.CDS.646, g.28083.CDS.462, g.28083.CDS.705, g.28083.CDS.1601, g.28083.CDS.517, g.28083.CDS.843, g.28083.CDS.165, g.28083.CDS.1309, g.28083.CDS.1356, g.28083.CDS.1523, g.28083.CDS.1124, g.28083.CDS.1375, g.28083.CDS.276, g.28083.CDS.257, g.28083.CDS.1455, g.28083.CDS.893, g.28083.CDS.1627, g.28083.CDS.61, g.28083.CDS.179, g.28083.CDS.41, g.28083.CDS.1588, g.28083.CDS.441, g.28083.CDS.627, g.28083.CDS.1080, g.28083.CDS.946, g.28083.CDS.686, g.28083.CDS.982, g.28083.CDS.1485, g.28083.CDS.1361, g.28083.CDS.848, g.28083.CDS.1084, g.28083.CDS.583, g.28083.CDS.1005, g.28083.CDS.638, g.28083.CDS.653, g.28083.CDS.568, g.28083.CDS.1511, g.28083.CDS.234, g.28083.CDS.961, g.28083.CDS.890, g.28083.CDS.24, g.28083.CDS.1187, g.28083.CDS.446, g.28083.CDS.1428, g.28083.CDS.844, g.28083.CDS.402, g.28083.CDS.385, g.28083.CDS.1161, g.28083.CDS.1654, g.28083.CDS.300, g.28083.CDS.299, g.28083.CDS.409, g.28083.CDS.295, g.28083.CDS.1741, g.28083.CDS.751, g.28083.CDS.1499, g.28083.CDS.1534, g.28083.CDS.507, g.28083.CDS.260, g.28083.CDS.978, g.28083.CDS.1344, g.28083.CDS.662, g.28083.CDS.794, g.28083.CDS.382, g.28083.CDS.1423, g.28083.CDS.133, g.28083.CDS.229, g.28083.CDS.944, g.28083.CDS.249, g.28083.CDS.985, g.28083.CDS.1389, g.28083.CDS.431, g.28083.CDS.774, g.28083.CDS.546, g.28083.CDS.509, g.28083.CDS.155, g.28083.CDS.486, g.28083.CDS.8, g.28083.CDS.9, g.28083.CDS.261, g.28083.CDS.659, g.28083.CDS.1648, g.28083.CDS.415, g.28083.CDS.571, g.28083.CDS.417, g.28083.CDS.473, g.28083.CDS.679, g.28083.CDS.383, g.28083.CDS.176, g.28083.CDS.1, g.28083.CDS.902, g.28083.CDS.209, g.28083.CDS.974, g.28083.CDS.124, g.28083.CDS.330, g.28083.CDS.641, g.28083.CDS.1120, g.28083.CDS.1092, g.28083.CDS.1525, g.28083.CDS.769, g.28083.CDS.1444, g.28083.CDS.1679, g.28083.CDS.781, g.28083.CDS.900, g.28083.CDS.680, g.28083.CDS.1616, g.28083.CDS.626, g.28083.CDS.537, g.28083.CDS.770, g.28083.CDS.1079, g.28083.CDS.760